# 2-Oxocarboxylic acid metabolism - Candidatus Cloacimonas acidaminovorans
KEGG pathway caci01210
Organism: Candidatus Cloacimonas acidaminovorans (Prokaryotes > Bacteria > Cloacimonadota > Cloacimonas)
Derived from the reference map by orthology, which does not show that the pathway is active here.
Class: Pathway map

Pyruvate oxidation, pyruvate => acetyl-CoA (module M00307, complete in this genome)
Step 1: Pyruvate + Thiamin diphosphate => 2-(alpha-Hydroxyethyl)thiamine diphosphate. Reaction R00014. No gene is listed for this step.
Step 2: 2-(alpha-Hydroxyethyl)thiamine diphosphate + Enzyme N6-(lipoyl)lysine => [Dihydrolipoyllysine-residue acetyltransferase] S-acetyldihydrolipoyllysine + Thiamin diphosphate. Reaction R03270. No gene is listed for this step.
Step 3: [Dihydrolipoyllysine-residue acetyltransferase] S-acetyldihydrolipoyllysine => Acetyl-CoA + Enzyme N6-(dihydrolipoyl)lysine. Reaction R02569. No gene is listed for this step.
  Alternative to steps 1-3: Pyruvate => Acetyl-CoA. Pyruvate + CoA + NAD+ <=> Acetyl-CoA + CO2 + NADH + H+ (R00209, EC 1.2.1.104). Catalysed by dihydrolipoyl dehydrogenase: lpdA (CLOAM1756). Alternatively: 2 Reduced ferredoxin + Acetyl-CoA + CO2 + 2 H+ <=> 2 Oxidized ferredoxin + Pyruvate + CoA (R01196, EC 1.2.7.1, 1.2.7.11). Catalysed by 2-oxoglutarate/2-oxoacid ferredoxin oxidoreductase subunit alpha: korA (CLOAM0297), vorA (CLOAM1002); 2-oxoglutarate/2-oxoacid ferredoxin oxidoreductase subunit beta: korB (CLOAM0296), vorB (CLOAM1003); pyruvate-ferredoxin/flavodoxin oxidoreductase: CLOAM0324. Alternatively: Pyruvate + CoA + Oxidized flavodoxin <=> Acetyl-CoA + CO2 + Reduced flavodoxin (R10866, EC 1.2.8.1). Catalysed by pyruvate-ferredoxin/flavodoxin oxidoreductase: CLOAM0324.
Step 4: Enzyme N6-(dihydrolipoyl)lysine => Enzyme N6-(lipoyl)lysine. Enzyme N6-(dihydrolipoyl)lysine + NAD+ <=> Enzyme N6-(lipoyl)lysine + NADH + H+ (R07618, EC 1.8.1.4). Catalysed by dihydrolipoyl dehydrogenase: lpdA.

Further reactions
  L-Aspartate => 4-Phospho-L-aspartate. ATP + L-Aspartate <=> ADP + 4-Phospho-L-aspartate (R00480, EC 2.7.2.4). Catalysed by aspartate kinase: lysC (CLOAM0441).
  4-Phospho-L-aspartate => L-Aspartate 4-semialdehyde. L-Aspartate 4-semialdehyde + Orthophosphate + NADP+ <=> 4-Phospho-L-aspartate + NADPH + H+ (R02291, EC 1.2.1.11). Catalysed by aspartate-semialdehyde dehydrogenase: asd (CLOAM0633).
  Links 2-Oxoglutarate + L-Phenylalanine and L-Glutamate + Phenylpyruvate. L-Phenylalanine + 2-Oxoglutarate <=> Phenylpyruvate + L-Glutamate (R00694, EC 2.6.1.1). Catalysed by aspartate aminotransferase: aspC (CLOAM0614), CLOAM1245.
  Links 2-Oxoglutarate + L-Tyrosine and L-Glutamate + 3-(4-Hydroxyphenyl)pyruvate. L-Tyrosine + 2-Oxoglutarate <=> 3-(4-Hydroxyphenyl)pyruvate + L-Glutamate (R00734, EC 2.6.1.1). Catalysed by aspartate aminotransferase: aspC, CLOAM1245.
  2-Oxoglutarate => Succinyl-CoA. 2 Reduced ferredoxin + Succinyl-CoA + CO2 + 2 H+ <=> 2 Oxidized ferredoxin + 2-Oxoglutarate + CoA (R01197, EC 1.2.7.11, 1.2.7.3). Catalysed by 2-oxoglutarate/2-oxoacid ferredoxin oxidoreductase subunit alpha: korA, vorA; 2-oxoglutarate/2-oxoacid ferredoxin oxidoreductase subunit beta: korB, vorB; 2-oxoglutarate ferredoxin oxidoreductase subunit delta: CLOAM0298, vorD (CLOAM1001); 2-oxoglutarate ferredoxin oxidoreductase subunit gamma: korC (CLOAM0295), vorC (CLOAM1004).
  2-Oxoglutarate => Succinyl-CoA. 2-Oxoglutarate + CoA + NAD+ <=> Succinyl-CoA + CO2 + NADH + H+ (R08549, EC 1.2.1.105). Catalysed by dihydrolipoyl dehydrogenase: lpdA.
  2-Oxoadipate => Glutaryl-CoA. 2-Oxoadipate + CoA + NAD+ <=> Glutaryl-CoA + CO2 + NADH + H+ (R01933, EC 1.2.1.-). Catalysed by dihydrolipoyl dehydrogenase: lpdA.
  2-Oxoadipate <=> L-2-Aminoadipate. L-2-Aminoadipate + 2-Oxoglutarate <=> 2-Oxoadipate + L-Glutamate (R01939, EC 2.6.1.39). Catalysed by 2-aminoadipate transaminase: CLOAM0299, CLOAM0729.
  3-Methyl-2-oxobutanoic acid => 2-Methylpropanoyl-CoA. 3-Methyl-2-oxobutanoic acid + CoA + NAD+ <=> 2-Methylpropanoyl-CoA + CO2 + NADH + H+ (R01210, EC 1.2.1.25). Catalysed by dihydrolipoyl dehydrogenase: lpdA.
  (S)-3-Methyl-2-oxopentanoic acid => (S)-2-Methylbutanoyl-CoA. (S)-3-Methyl-2-oxopentanoic acid + CoA + NAD+ <=> (S)-2-Methylbutanoyl-CoA + CO2 + NADH + H+ (R03171, EC 1.2.1.25). Catalysed by dihydrolipoyl dehydrogenase: lpdA.
  Oxaloacetate <=> L-Aspartate. L-Aspartate + 2-Oxoglutarate <=> Oxaloacetate + L-Glutamate (R00355, EC 2.6.1.1). Catalysed by aspartate aminotransferase: aspC, CLOAM1245.
  4-Methyl-2-oxopentanoate => 3-Methylbutanoyl-CoA. 4-Methyl-2-oxopentanoate + CoA + NAD+ <=> 3-Methylbutanoyl-CoA + CO2 + NADH + H+ (R01651, EC 1.2.1.25). Catalysed by dihydrolipoyl dehydrogenase: lpdA.
  L-Alanine <=> Pyruvate. L-Alanine + Glyoxylate <=> Pyruvate + Glycine (R00369, EC 2.6.1.-). Catalysed by 2-aminoadipate transaminase: CLOAM0299, CLOAM0729.

Modules complete in this genome
  Pyruvate oxidation, pyruvate => acetyl-CoA (M00307)
